AGORA2 Streptococcus parasanguinis F0405: Vitamin B6 metabolism
Organism: Streptococcus parasanguinis F0405
7 reactions and 7 genes.

1. 4-Hydroxy-L-threonine synthase, EC 4.2.3.1
   H2O + O-Phospho-4-hydroxy-L-threonine => 4-Hydroxy-L-threonine + phosphate  (cytosol)
   Genes: HMPREF9626_RS02150 or WP_003002346.1

2. Erythrose 4-phosphate dehydrogenase, EC 1.2.1.72
   D-Erythrose 4-phosphate + H2O + NAD+ <=> 4-Phospho-D-erythronate + 2 H+ + NADH  (cytosol)
   Genes: 905067.3.1003.peg

3. Pyridoxamine Kinase, EC 2.7.1.35
   ATP + Pyridoxamine => ADP + H+ + Pyridoxamine 5-phosphate  (cytosol)
   Genes: HMPREF9626_RS04605 or WP_003002607.1

4. Pyridoxamine 5-Phosphate Oxidase, EC 1.4.3.5
   H2O + O2 + Pyridoxamine 5-phosphate => Hydrogen peroxide + Ammonium + Pyridoxal 5-phosphate  (cytosol)
   Genes: WP_003005008.1

5. Pyridoxal Kinase, EC 2.7.1.35
   ATP + Pyridoxal => ADP + H+ + Pyridoxal 5-phosphate  (cytosol)
   Genes: 905067.3.1580_12.peg

6. Pyridoxine Kinase, EC 2.7.1.35
   ATP + Pyridoxine => ADP + H+ + Pyridoxine 5-phosphate  (cytosol)
   Genes: HMPREF9626_RS04605 or WP_003002607.1

7. pyridoxine 5-phosphate oxidase (anaerboic, EC 1.4.3.5
   NAD+ + Pyridoxine 5-phosphate => H+ + NADH + Pyridoxal 5-phosphate  (cytosol)

Genes: HMPREF9626_RS02150, WP_003002346.1, 905067.3.1003.peg, WP_003005008.1, HMPREF9626_RS04605, WP_003002607.1, 905067.3.1580_12.peg